Rhodopseudomonas_palustris_CGA009_SEED_model (yw595/SEED): Macromolecule biosynthesis
Organism: Rhodopseudomonas palustris CGA009
3 reactions and 107 genes.

1. Protein biosynthesis (rxn13782)
   -> Protein biosynthesis  (cytosol)
   Genes: (peg.2912 and peg.3236 and peg.3237 and peg.1985 and peg.4356 and peg.35 and peg.37 and peg.38 and peg.39 and peg.2763 and peg.1040 and peg.1042 and peg.915 and peg.3388 and peg.452 and peg.2906 and peg.284 and peg.4872 and peg.3086 and peg.3827 and peg.3251 and peg.3252 and peg.3254 and peg.1173 and peg.2890 and peg.3093 and peg.2568 and peg.2753 and peg.2754 and peg.3089 and peg.3059 and peg.3060 and peg.3062 and peg.2445 and peg.430 and peg.1120 and peg.4813 and peg.3025 and peg.619 and peg.631 and peg.1579 and peg.490 and peg.2838 and peg.238 and peg.4176 and peg.3207 and peg.3209 and peg.3210 and peg.3111 and peg.523 and peg.241 and peg.2829 and peg.3213 and peg.3214 and peg.3215 and peg.3216 and peg.3217 and peg.3218 and peg.3219 and peg.3220 and peg.3221 and peg.3222 and peg.3223 and peg.3224 and peg.3225 and peg.3226 and peg.3227 and peg.3228 and peg.3229 and peg.3230 and peg.3231 and peg.3232 and peg.3233 and peg.155 and peg.156) or (peg.2912 and peg.3236 and peg.3237 and peg.1985 and peg.4356 and peg.35 and peg.37 and peg.38 and peg.39 and peg.2763 and peg.1040 and peg.1042 and peg.915 and peg.3388 and peg.452 and peg.2906 and peg.284 and peg.4155 and peg.3086 and peg.3827 and peg.3251 and peg.3252 and peg.3254 and peg.1173 and peg.2890 and peg.3093 and peg.2568 and peg.2753 and peg.2754 and peg.3089 and peg.3059 and peg.3060 and peg.3062 and peg.2445 and peg.430 and peg.1120 and peg.4813 and peg.3025 and peg.619 and peg.631 and peg.1579 and peg.490 and peg.2838 and peg.238 and peg.4176 and peg.3207 and peg.3209 and peg.3210 and peg.3111 and peg.523 and peg.241 and peg.2829 and peg.3213 and peg.3214 and peg.3215 and peg.3216 and peg.3217 and peg.3218 and peg.3219 and peg.3220 and peg.3221 and peg.3222 and peg.3223 and peg.3224 and peg.3225 and peg.3226 and peg.3227 and peg.3228 and peg.3229 and peg.3230 and peg.3231 and peg.3232 and peg.3233 and peg.155 and peg.156)

2. DNA replication (rxn13783)
   -> DNA replication  (cytosol)
   Genes: (peg.4 and peg.1792 and peg.1 and peg.612 and peg.2 and peg.178 and peg.3498 and peg.2584 and peg.1282 and peg.286 and peg.4468 and peg.2834 and peg.2835 and peg.2800 and peg.2471 and peg.3106 and peg.3487 and peg.2688) or (peg.4 and peg.2908 and peg.1 and peg.612 and peg.2 and peg.178 and peg.3498 and peg.2584 and peg.1282 and peg.286 and peg.4468 and peg.2834 and peg.2835 and peg.2800 and peg.2471 and peg.3106 and peg.3487 and peg.2688) or (peg.4 and peg.1792 and peg.3031 and peg.612 and peg.2 and peg.178 and peg.3498 and peg.2584 and peg.1282 and peg.286 and peg.4468 and peg.2834 and peg.2835 and peg.2800 and peg.2471 and peg.3106 and peg.3487 and peg.2688) or (peg.4 and peg.2908 and peg.3031 and peg.612 and peg.2 and peg.178 and peg.3498 and peg.2584 and peg.1282 and peg.286 and peg.4468 and peg.2834 and peg.2835 and peg.2800 and peg.2471 and peg.3106 and peg.3487 and peg.2688)

3. RNA transcription (rxn13784)
   -> RNA transcription  (cytosol)
   Genes: peg.1283 and peg.3249 and peg.3250 and peg.2682 and peg.435 and peg.1183 and peg.630 and peg.3208 and peg.1301 and peg.239 and peg.1186